PSTv2 (gregmedlock/psy_recon): Streptomycin biosynthesis
Organism: an organism or community that the file does not name
3 reactions and 3 genes.

1. dTDP-4-dehydrorhamnose reductase (rxn02003_c), EC 1.1.1.133
   dTDP-rhamnose + NADP <=> dTDP-4-oxo-L-rhamnose + H+ + NADPH  (cytosol)
   Genes: PSPTO_1080

2. dTDP-4-dehydrorhamnose 3,5-epimerase (rxn02000_c), EC 5.1.3.13
   dTDP-4-oxo-6-deoxy-D-glucose <=> dTDP-4-oxo-L-rhamnose  (cytosol)
   Genes: PSPTO_1077

3. dTDPglucose 4,6-dehydratase (rxn01997_c), EC 4.2.1.46
   dTDPglucose => dTDP-4-oxo-6-deoxy-D-glucose + H2O  (cytosol)
   Genes: PSPTO_1081

Genes: PSPTO_1080, PSPTO_1081, PSPTO_1077